One subsystem of Path2Models BMID000000140550, a genome-scale metabolic model of Sphingomonas wittichii (strain RW1 / DSM 6014 / JCM 10273): 41 reactions and 128 genes.
The model assigns no subsystems; reactions are grouped by the KEGG pathway of their KEGG reaction, so a group may be only a fragment of its pathway. Arrows are two-way because the pipeline did not curate directions.

1. D-fructose-1,6-bisphosphate D-glyceraldehyde-3-phosphate-lyase (glycerone-phosphate-forming), EC 4.1.2.13
   D-fructofuranose 1,6-bisphosphate(4-) ⇌ D-glyceraldehyde 3-phosphate + glycerone phosphate  (intracellular)
   Genes: Swit_2606 or MetaCyc_GHZK_2640_MONOMER

2. D-glyceraldehyde-3-phosphate:NAD+ oxidoreductase (phosphorylating), EC 1.2.1.12, 1.2.1.13, 1.2.1.59
   H(+) + NADH(2-) + 3-phosphonato-D-glyceroyl phosphate(4-) ⇌ D-glyceraldehyde 3-phosphate + NAD(+) + phosphate  (intracellular)
   Genes: Swit_2602 or MetaCyc_GHZK_2636_MONOMER

3. D-glyceraldehyde-3-phosphate aldose-ketose-isomerase, EC 5.3.1.1
   glycerone phosphate ⇌ D-glyceraldehyde 3-phosphate  (intracellular)
   Genes: Swit_2350 or MetaCyc_GHZK_2373_MONOMER

4. D-glyceraldehyde-3-phosphate:NADP+ oxidoreductase (phosphorylating), EC 1.2.1.13, 1.2.1.59
   H(+) + 3-phosphonato-D-glyceroyl phosphate(4-) + NADPH ⇌ NADP(+) + D-glyceraldehyde 3-phosphate + phosphate  (intracellular)
   Genes: Swit_2602

5. D-glyceraldehyde-3-phosphate:ferredoxin oxidoreductase, EC 1.2.7.5, 1.2.7.6
   2 H(+) + 3-phospho-D-glycerate + 2 reduced ferredoxin ⇌ 2 oxidized ferredoxin + H2O + D-glyceraldehyde 3-phosphate  (intracellular)

6. pyruvate:ferredoxin 2-oxidoreductase (CoA-acetylating), EC 1.2.7.-, 1.2.7.1
   H(+) + CO(2) + reduced ferredoxin + acetyl-CoA(4-) ⇌ CoA + oxidized ferredoxin + pyruvate  (intracellular)
   Genes: Swit_0346 or Swit_0347 or Swit_0667 or Swit_0668 or Swit_0779 or Swit_0839 or Swit_0840 or Swit_1038 or Swit_1039 or Swit_1040 or Swit_1056 or Swit_1057 or Swit_1166 or Swit_1224 or Swit_1225 or Swit_1296 or Swit_1365 or Swit_1367 or Swit_2268 or Swit_2269 or Swit_2270 or Swit_5151 or Swit_5152 or Swit_5153 or Swit_5154

7. pyruvate:thiamin diphosphate acetaldehydetransferase (decarboxylating), EC 1.2.4.1, 2.2.1.6, 4.1.1.1
   H(+) + H(+) + pyruvate + Thiamine diphosphate ⇌ CO(2) + 2-Hydroxyethyl-ThPP  (intracellular)
   Genes: Swit_0346 or Swit_0347 or Swit_0667 or Swit_0668 or Swit_0839 or Swit_0840 or Swit_1039 or Swit_1040 or Swit_1056 or Swit_1057 or Swit_1166 or Swit_1224 or Swit_1225 or Swit_2269 or Swit_2270 or Swit_5153 or Swit_5154 or Swit_0228 or Swit_0609 or Swit_0610 or Swit_1526 or Swit_1689 or Swit_4300 or Swit_0779 or Swit_1038 or Swit_1296 or Swit_1365 or Swit_1367 or Swit_2268 or Swit_5151 or Swit_5152 or MetaCyc_GHZK_351_MONOMER or MetaCyc_GHZK_852_MONOMER or MetaCyc_GHZK_1072_MONOMER or MetaCyc_GHZK_1242_MONOMER or MetaCyc_GHZK_1243_MONOMER or MetaCyc_GHZK_2293_MONOMER or MetaCyc_GHZK_4982_MONOMER or MetaCyc_GHZK_4983_MONOMER

8. R03270, EC 1.2.4.1
   H(+) + [Dihydrolipoyllysine-residue acetyltransferase] S-acetyldihydrolipoyllysine + Thiamine diphosphate ⇌ 2-Hydroxyethyl-ThPP + Enzyme N6-(lipoyl)lysine  (intracellular)
   Genes: Swit_0346 or Swit_0347 or Swit_0667 or Swit_0668 or Swit_0839 or Swit_0840 or Swit_1039 or Swit_1040 or Swit_1056 or Swit_1057 or Swit_1166 or Swit_1224 or Swit_1225 or Swit_2269 or Swit_2270 or Swit_5153 or Swit_5154 or Swit_0779 or Swit_1038 or Swit_1296 or Swit_1365 or Swit_1367 or Swit_2268 or Swit_5151 or Swit_5152

9. enzyme N6-(dihydrolipoyl)lysine:NAD+ oxidoreductase, EC 1.8.1.4
   H(+) + NADH(2-) + Enzyme N6-(lipoyl)lysine ⇌ dihydrolipoylprotein + NAD(+)  (intracellular)
   Genes: Swit_0779 or Swit_1296 or Swit_1365 or Swit_5151 or Swit_0761 or Swit_1297 or Swit_1298 or Swit_3236 or Swit_3237 or Swit_0762 or Swit_0780 or Swit_0781 or Swit_0782 or Swit_2143 or Swit_2144 or Swit_2145 or Swit_3884 or Swit_0346 or Swit_0347 or Swit_0667 or Swit_0668 or Swit_0839 or Swit_0840 or Swit_1038 or Swit_1039 or Swit_1040 or Swit_1056 or Swit_1057 or Swit_1166 or Swit_1224 or Swit_1225 or Swit_1367 or Swit_2268 or Swit_2269 or Swit_2270 or Swit_5152 or Swit_5153 or Swit_5154

10. acetyl-CoA:enzyme N6-(dihydrolipoyl)lysine S-acetyltransferase, EC 2.3.1.12
   dihydrolipoylprotein + acetyl-CoA(4-) ⇌ CoA + [Dihydrolipoyllysine-residue acetyltransferase] S-acetyldihydrolipoyllysine  (intracellular)
   Genes: Swit_1038 or Swit_1367 or Swit_2268 or Swit_5152 or Swit_0346 or Swit_0347 or Swit_0667 or Swit_0668 or Swit_0779 or Swit_0839 or Swit_0840 or Swit_1039 or Swit_1040 or Swit_1056 or Swit_1057 or Swit_1166 or Swit_1224 or Swit_1225 or Swit_1296 or Swit_1365 or Swit_2269 or Swit_2270 or Swit_5151 or Swit_5153 or Swit_5154

11. Acetaldehyde:NAD+ oxidoreductase, EC 1.17.1.4, 1.2.1.18, 1.2.1.19, 1.2.1.21, 1.2.1.22, 1.2.1.24, 1.2.1.28, 1.2.1.3, 1.2.1.31, 1.2.1.32, 1.2.1.36, 1.2.1.39, 1.2.1.41, 1.2.1.46, 1.2.1.47, 1.2.1.48, 1.2.1.5, 1.2.1.69, 1.2.1.8, 1.5.1.12
   H2O + acetaldehyde + NAD(+) ⇌ 2 H(+) + NADH(2-) + acetate  (intracellular)
   Genes: Swit_0703 or Swit_1618 or Swit_1723 or Swit_3017 or MetaCyc_GHZK_5389_MONOMER or MetaCyc_GHZK_4964_MONOMER or MetaCyc_GHZK_232_MONOMER or MetaCyc_GHZK_387_MONOMER or MetaCyc_GHZK_716_MONOMER or MetaCyc_GHZK_761_MONOMER or MetaCyc_GHZK_1015_MONOMER or MetaCyc_GHZK_1098_MONOMER or MetaCyc_GHZK_1566_MONOMER or MetaCyc_GHZK_1608_MONOMER or MetaCyc_GHZK_1626_MONOMER or MetaCyc_GHZK_1639_MONOMER or MetaCyc_GHZK_1712_MONOMER or MetaCyc_GHZK_1744_MONOMER or MetaCyc_GHZK_2000_MONOMER or MetaCyc_GHZK_2087_MONOMER or MetaCyc_GHZK_3052_MONOMER or MetaCyc_GHZK_3071_MONOMER or MetaCyc_GHZK_3275_MONOMER or MetaCyc_GHZK_3564_MONOMER or MetaCyc_GHZK_3799_MONOMER or MetaCyc_GHZK_4348_MONOMER or MetaCyc_GHZK_4419_MONOMER

12. Acetate:CoA ligase (AMP-forming), EC 6.2.1.1
   diphosphate(3-) + AMP + acetyl-CoA(4-) ⇌ CoA + acetate + ATP  (intracellular)
   Genes: Swit_0669 or Swit_0688 or Swit_3479 or MetaCyc_GHZK_701_MONOMER or MetaCyc_GHZK_3518_MONOMER

13. Acetaldehyde:NADP+ oxidoreductase, EC 1.2.1.3, 1.2.1.4, 1.2.1.5
   H2O + NADP(+) + acetaldehyde ⇌ 2 H(+) + acetate + NADPH  (intracellular)
   Genes: Swit_0703 or Swit_1618 or Swit_1723 or Swit_3017

14. Acetate:CoA ligase (ADP-forming), EC 6.2.1.13
   CoA + acetate + ATP ⇌ acetyl-CoA(4-) + ADP + phosphate  (intracellular)
   Genes: Swit_0669 or Swit_0688 or Swit_3479

15. ethanol:NAD+ oxidoreductase, EC 1.1.1.1, 1.1.1.6, 1.1.1.71, 1.1.1.78
   H(+) + NADH(2-) + acetaldehyde ⇌ ethanol + NAD(+)  (intracellular)
   Genes: Swit_1179 or Swit_1980 or Swit_2089 or Swit_3018 or Swit_0693 or Swit_0721 or Swit_5136

16. ethanol:cytochrome c oxidoreductase, EC 1.1.2.8
   2 H(+) + 2 ferrocytochrome c + acetaldehyde ⇌ 2 ferricytochrome c + ethanol  (intracellular)
   Genes: Swit_0693 or Swit_0721 or Swit_5136 or Swit_1179 or Swit_1980 or Swit_2089 or Swit_3018

17. Ethanol:NADP+ oxidoreductase, EC 1.1.1.1, 1.1.1.184, 1.1.1.191, 1.1.1.2, 1.1.1.21, 1.1.1.215, 1.1.1.263, 1.1.1.265, 1.1.1.283, 1.1.1.71, 1.1.1.72, 1.1.1.79, 1.1.1.91
   H(+) + NADPH + acetaldehyde ⇌ ethanol + NADP(+)  (intracellular)
   Genes: Swit_0693 or Swit_0721 or Swit_1179 or Swit_1980 or Swit_2089 or Swit_3018 or Swit_5136

18. ethanol:cytochrome c oxidoreductase, EC 1.1.2.7
   2 H(+) + 2 a reduced cytochrome cL + acetaldehyde ⇌ ethanol + 2 Cytochrome cL  (intracellular)
   Genes: Swit_0693 or Swit_0721 or Swit_1179 or Swit_1980 or Swit_2089 or Swit_3018 or Swit_5136

19. (S)-Lactate:NAD+ oxidoreductase, EC 1.1.1.27
   H(+) + NADH(2-) + pyruvate ⇌ (S)-lactate + NAD(+)  (intracellular)
   Genes: Swit_1643 or Swit_4248 or Swit_4638 or MetaCyc_GHZK_3055_MONOMER

20. GTP:oxaloacetate carboxy-lyase (adding GTP;phosphoenolpyruvate-forming), EC 4.1.1.32
   H(+) + oxaloacetate + GTP ⇌ CO(2) + GDP(2-) + phosphoenolpyruvate  (intracellular)
   Genes: Swit_5171 or Swit_0403 or Swit_3135 or Swit_5391 or MetaCyc_GHZK_5000_MONOMER

21. ITP:oxaloacetate carboxy-lyase (adding ITP; phosphoenolpyruvate-forming), EC 4.1.1.32, 4.1.1.49
   H(+) + CO(2) + phosphoenolpyruvate + IDP ⇌ ITP(3-) + oxaloacetate  (intracellular)
   Genes: Swit_5171 or Swit_0403 or Swit_3135 or Swit_5391

22. ATP:oxaloacetate carboxy-lyase (transphosphorylating;phosphoenolpyruvate-forming), EC 4.1.1.49
   CO(2) + ADP + phosphoenolpyruvate ⇌ ATP + oxaloacetate  (intracellular)
   Genes: Swit_0403 or Swit_5391 or Swit_3135 or Swit_5171 or MetaCyc_GHZK_409_MONOMER or MetaCyc_GHZK_5220_MONOMER

23. ATP:pyruvate 2-O-phosphotransferase, EC 2.7.1.40
   pyruvate + ATP ⇌ H(+) + ADP + phosphoenolpyruvate  (intracellular)
   Genes: Swit_3121 or Swit_0030 or MetaCyc_GHZK_3156_MONOMER

24. 2-phospho-D-glycerate hydro-lyase (phosphoenolpyruvate-forming), EC 4.2.1.11
   H2O + phosphoenolpyruvate ⇌ 2-phospho-D-glycerate  (intracellular)
   Genes: Swit_0446 or MetaCyc_GHZK_453_MONOMER

25. 2-Phospho-D-glycerate 2,3-phosphomutase, EC 5.4.2.1, 5.4.2.4
   3-phospho-D-glycerate ⇌ 2-phospho-D-glycerate  (intracellular)
   Genes: Swit_3133 or MetaCyc_GHZK_4945_MONOMER or MetaCyc_GHZK_3168_MONOMER

26. ATP:D-fructose-6-phosphate 1-phosphotransferase, EC 2.7.1.11
   H(+) + D-fructofuranose 1,6-bisphosphate(4-) + ADP ⇌ ATP + beta-D-fructofuranose 6-phosphate(2-)  (intracellular)
   Genes: Swit_3015 or Swit_4732 or MetaCyc_GHZK_3049_MONOMER

27. D-Fructose-1,6-bisphosphate 1-phosphohydrolase, EC 3.1.3.11
   H2O + D-fructofuranose 1,6-bisphosphate(4-) ⇌ beta-D-fructofuranose 6-phosphate(2-) + phosphate  (intracellular)
   Genes: Swit_4732 or Swit_3015 or MetaCyc_GHZK_4785_MONOMER

28. alpha-D-Glucose 6-phosphate ketol-isomerase, EC 5.3.1.9
   beta-D-fructofuranose 6-phosphate(2-) ⇌ alpha-D-glucose 6-phosphate(2-)  (intracellular)
   Genes: Swit_2723 or MetaCyc_GHZK_2757_MONOMER

29. alpha-D-Glucose 1-phosphate 1,6-phosphomutase, EC 5.4.2.10, 5.4.2.2, 5.4.2.5, 5.4.2.6, 5.4.2.8
   alpha-D-glucose 6-phosphate(2-) ⇌ alpha-D-glucose 1-phosphate(2-)  (intracellular)
   Genes: Swit_0539 or MetaCyc_GHZK_548_MONOMER

30. alpha-D-Glucose 6-phosphate ketol-isomerase, EC 5.1.3.15, 5.3.1.9
   alpha-D-glucose 6-phosphate(2-) ⇌ beta-D-glucose 6-phosphate(2-)  (intracellular)
   Genes: Swit_2723

31. D-glucose-6-phosphate aldose-ketose-isomerase, EC 5.3.1.9
   beta-D-fructofuranose 6-phosphate(2-) ⇌ beta-D-glucose 6-phosphate(2-)  (intracellular)
   Genes: Swit_2723 or MetaCyc_GHZK_2757_MONOMER

32. ATP:beta-D-glucose 6-phosphotransferase, EC 2.7.1.1, 2.7.1.2
   H(+) + beta-D-glucose 6-phosphate(2-) + ADP ⇌ beta-D-glucose + ATP  (intracellular)
   Genes: Swit_1625 or MetaCyc_GHZK_1646_MONOMER

33. Polyphosphate:D-glucose 6-phosphotransferase, EC 2.7.1.63
   beta-D-glucose + an oligophosphate ⇌ an oligophosphate + beta-D-glucose 6-phosphate(2-)  (intracellular)
   Genes: Swit_1625

34. Polyphosphate:D-glucose 6-phosphotransferase, EC 2.7.1.63
   an oligophosphate + alpha-D-glucose ⇌ an oligophosphate + alpha-D-glucose 6-phosphate(2-)  (intracellular)
   Genes: Swit_1625

35. ATP:alpha-D-glucose 6-phosphotransferase, EC 2.7.1.1, 2.7.1.2
   H(+) + alpha-D-glucose 6-phosphate(2-) + ADP ⇌ ATP + alpha-D-glucose  (intracellular)
   Genes: Swit_1625

36. alpha-D-Glucose 6-phosphate phosphohydrolase, EC 3.1.3.9
   H2O + alpha-D-glucose 6-phosphate(2-) ⇌ phosphate + alpha-D-glucose  (intracellular)
   Genes: Swit_1625

37. ADP:D-glucose 6-phosphotransferase, EC 2.7.1.147
   H(+) + AMP + alpha-D-glucose 6-phosphate(2-) ⇌ ADP + alpha-D-glucose  (intracellular)
   Genes: Swit_1625

38. D-glucose 1-epimerase, EC 5.1.3.3
   beta-D-glucose ⇌ alpha-D-glucose  (intracellular)

39. ADP:D-glucose 6-phosphotransferase, EC 2.7.1.147
   H(+) + AMP + beta-D-glucose 6-phosphate(2-) ⇌ beta-D-glucose + ADP  (intracellular)
   Genes: Swit_1625

40. ADP:D-fructose-6-phosphate 1-phosphotransferase, EC 2.7.1.146
   H(+) + AMP + D-fructofuranose 1,6-bisphosphate(4-) ⇌ ADP + beta-D-fructofuranose 6-phosphate(2-)  (intracellular)
   Genes: Swit_3015 or Swit_4732

41. ATP:3-phospho-D-glycerate 1-phosphotransferase, EC 2.7.2.3
   3-phosphonato-D-glyceroyl phosphate(4-) + ADP ⇌ 3-phospho-D-glycerate + ATP  (intracellular)
   Genes: Swit_2604 or MetaCyc_GHZK_2638_MONOMER

Genes: Swit_2606, MetaCyc_GHZK_2640_MONOMER, Swit_0703, Swit_1618, Swit_1723, Swit_3017, MetaCyc_GHZK_5389_MONOMER, MetaCyc_GHZK_4964_MONOMER, MetaCyc_GHZK_232_MONOMER, MetaCyc_GHZK_387_MONOMER, MetaCyc_GHZK_716_MONOMER, MetaCyc_GHZK_761_MONOMER, MetaCyc_GHZK_1015_MONOMER, MetaCyc_GHZK_1098_MONOMER, MetaCyc_GHZK_1566_MONOMER, MetaCyc_GHZK_1608_MONOMER, MetaCyc_GHZK_1626_MONOMER, MetaCyc_GHZK_1639_MONOMER, MetaCyc_GHZK_1712_MONOMER, MetaCyc_GHZK_1744_MONOMER, MetaCyc_GHZK_2000_MONOMER, MetaCyc_GHZK_2087_MONOMER, MetaCyc_GHZK_3052_MONOMER, MetaCyc_GHZK_3071_MONOMER, MetaCyc_GHZK_3275_MONOMER, MetaCyc_GHZK_3564_MONOMER, MetaCyc_GHZK_3799_MONOMER, MetaCyc_GHZK_4348_MONOMER, MetaCyc_GHZK_4419_MONOMER, Swit_1179, Swit_1980, Swit_2089, Swit_3018, Swit_0693, Swit_0721, Swit_5136, Swit_0346, Swit_0347, Swit_0667, Swit_0668, Swit_0839, Swit_0840, Swit_1039, Swit_1040, Swit_1056, Swit_1057, Swit_1166, Swit_1224, Swit_1225, Swit_2269, Swit_2270, Swit_5153, Swit_5154, Swit_0228, Swit_0609, Swit_0610, Swit_1526, Swit_1689, Swit_4300, Swit_0779, Swit_1038, Swit_1296, Swit_1365, Swit_1367, Swit_2268, Swit_5151, Swit_5152, MetaCyc_GHZK_351_MONOMER, MetaCyc_GHZK_852_MONOMER, MetaCyc_GHZK_1072_MONOMER, MetaCyc_GHZK_1242_MONOMER, MetaCyc_GHZK_1243_MONOMER, MetaCyc_GHZK_2293_MONOMER, MetaCyc_GHZK_4982_MONOMER, MetaCyc_GHZK_4983_MONOMER, Swit_3121, Swit_0030, MetaCyc_GHZK_3156_MONOMER, Swit_0446, MetaCyc_GHZK_453_MONOMER, Swit_3133, MetaCyc_GHZK_4945_MONOMER, MetaCyc_GHZK_3168_MONOMER, Swit_2602, MetaCyc_GHZK_2636_MONOMER, Swit_2350, MetaCyc_GHZK_2373_MONOMER, Swit_3015, Swit_4732, MetaCyc_GHZK_3049_MONOMER, MetaCyc_GHZK_4785_MONOMER, Swit_2723, MetaCyc_GHZK_2757_MONOMER, Swit_0539, MetaCyc_GHZK_548_MONOMER, Swit_1625, MetaCyc_GHZK_1646_MONOMER, Swit_0761, Swit_1297, Swit_1298, Swit_3236, Swit_3237, Swit_0762, Swit_0780, Swit_0781, Swit_0782, Swit_2143, Swit_2144, Swit_2145, Swit_3884, Swit_2604, MetaCyc_GHZK_2638_MONOMER, Swit_5171, Swit_0403, Swit_3135, Swit_5391, MetaCyc_GHZK_5000_MONOMER, MetaCyc_GHZK_409_MONOMER, MetaCyc_GHZK_5220_MONOMER, Swit_0669, Swit_0688, Swit_3479, MetaCyc_GHZK_701_MONOMER, MetaCyc_GHZK_3518_MONOMER, Swit_1643, Swit_4248, Swit_4638, MetaCyc_GHZK_3055_MONOMER

Subsystem: Glycolysis / Gluconeogenesis